One subsystem of AGORA2 Blautia torques ERR1022304, a genome-scale metabolic model of Blautia torques ERR1022304, version 2.01: 28 reactions and 17 genes.

1. CDP-glycerol polyglycerophosphate glycerophosphotransferase
   N-Acetyl-beta-D-mannosaminyl-1,4-N-acetyl-D- glucosaminyldiphosphoundecaprenol + 45 CDPglycerol ⇌ 45 CMP + 45 H+ + Prenol-45n teichoic acid  (cytosol)
   MetaNetX MNXR28650

2. D-alanine-polyphosphoribitol ligase
   45 D-alanine + 45 ATP + Prenol-45n teichoic acid → 45 AMP + 45 H2O + 45 Diphosphate + Prenol-45n teichoic acid-alanine substituted  (cytosol)
   MetaNetX MNXR28649

3. Teichoic acid D-alanine substituted export
   Peptidoglycan polymer (n-1 subunits) + Prenol-45n teichoic acid-alanine substituted ⇌ glycerol teichoic acid (n=45), linked, D-ala substituted + Undecaprenyl phosphate  (cytosol)
   Genes: unknown gene and ERR1022304.contigs.RAST.CDS.1377
   MetaNetX MNXR28654

4. UDP-N-acetylglucosamine:undecaprenylphosphate N-acetylglucosamine -1-phosphate transferase, EC 2.7.8.33
   UDP-N-acetyl-alpha-D-glucosamine(2-) + Undecaprenyl phosphate → UMP + Undecaprenyl diphospho N-acetyl-glucosamine  (cytosol)
   MetaNetX MNXR81467

5. Minor teichoic acid synthesis (n=30)
   H2O + 30 UDP-N-acetyl-D-galactosamine(2-) + 30 UDPglucose ⇌ minor teichoic acid (acetylgalactosamine glucose phosphate, n=30) + 30 UDP + 30 UMP  (cytosol)
   MetaNetX MNXR84311

6. phospho-N-acetylmuramoyl-pentapeptide-transferase (gamma-glutamate), EC 2.7.8.13
   UDP-N-acetylmuramoyl-L-alanyl-gamma-D-glutamyl-L-lysyl-D-alanyl-D-alanine + Undecaprenyl phosphate → Undecaprenyl-diphospho-N-acetylmuramoyl-L-alanyl-gamma-D-glutamyl-L-lysyl-D-alanyl-D-alanine + UMP  (cytosol)
   Genes: ERR1022304.contigs.RAST.CDS.1348
   MetaNetX MNXR55822

7. UDP-N-acetylglucosamine-N-acetylmuramyl-(pentapeptide)pyrophosphoryl-undecaprenol N-acetylglucosamine transferase, EC 2.4.1.227
   Undecaprenyl-diphospho-N-acetylmuramoyl-L-alanyl-gamma-D-glutamyl-L-lysyl-D-alanyl-D-alanine + UDP-N-acetyl-alpha-D-glucosamine(2-) → H+ + Undecaprenyl-diphospho-N-acetylmuramoyl-(N-acetylglucosamine)-L-alanyl-gamma-D-glutamyl-L-lysyl-D-alanyl-D-alanine + UDP  (cytosol)
   Genes: ERR1022304.contigs.RAST.CDS.556
   MetaNetX MNXR55984

8. glutamine synthetase (uaaGgla), EC 6.3.1.2
   ATP + Ammonium + Undecaprenyl-diphospho-N-acetylmuramoyl-(N-acetylglucosamine)-L-alanyl-gamma-D-glutamyl-L-lysyl-D-alanyl-D-alanine → ADP + H+ + phosphate + Undecaprenyl-diphospho-N-acetylmuramoyl-(N-acetylglucosamine)-L-alanyl-D-isoglutaminyl-L-lysyl-D-alanyl-D-alanine  (cytosol)
   Genes: ERR1022304.contigs.RAST.CDS.1677
   MetaNetX MNXR83020

9. phospho-N-acetylmuramoyl-pentapeptide-transferase (meso-2,6-diaminopimelate), EC 2.7.8.13
   Undecaprenyl phosphate + UDP-N-acetylmuramoyl-L-alanyl-D-glutamyl-meso-2,6-diaminopimeloyl-D-alanyl-D-alanine → Undecaprenyl-diphospho-N-acetylmuramoyl-L-alanyl-D-glutamyl-meso-2,6-diaminopimeloyl-D-alanyl-D-alanine + UMP  (cytosol)
   Genes: ERR1022304.contigs.RAST.CDS.1348
   MetaNetX MNXR4101

10. UDP-N-acetylglucosamine-N-acetylmuramyl-(pentapeptide)pyrophosphoryl-undecaprenol N-acetylglucosamine transferase, EC 2.4.1.227
   UDP-N-acetyl-alpha-D-glucosamine(2-) + Undecaprenyl-diphospho-N-acetylmuramoyl-L-alanyl-D-glutamyl-meso-2,6-diaminopimeloyl-D-alanyl-D-alanine → H+ + Undecaprenyl-diphospho-N-acetylmuramoyl-(N-acetylglucosamine)-L-ala-D-glu-meso-2,6-diaminopimeloyl-D-ala-D-ala + UDP  (cytosol)
   Genes: ERR1022304.contigs.RAST.CDS.556
   MetaNetX MNXR55985

11. glutamine synthetase (uaagmda), EC 6.3.1.2
   ATP + Ammonium + Undecaprenyl-diphospho-N-acetylmuramoyl-(N-acetylglucosamine)-L-ala-D-glu-meso-2,6-diaminopimeloyl-D-ala-D-ala → ADP + H+ + phosphate + Undecaprenyl-diphospho-N-acetylmuramoyl-(N-acetylglucosamine)-L-alanyl-D-glutaminyl-meso-2,6-diaminopimeloyl-D-alanyl-D-alanine  (cytosol)
   Genes: ERR1022304.contigs.RAST.CDS.1677
   MetaNetX MNXR83021

12. Peptidoglycan subunit synthesis
   Peptidoglycan polymer (n-1 subunits) + H+ + Undecaprenyl-diphospho-N-acetylmuramoyl-(N-acetylglucosamine)-L-ala-D-glu-meso-2,6-diaminopimeloyl-D-ala-D-ala → Peptidoglycan polymer (n subunits) + CO2 + Undecaprenyl diphosphate  (cytosol)
   Genes: ERR1022304.contigs.RAST.CDS.289 or ERR1022304.contigs.RAST.CDS.27
   MetaNetX MNXR67415

13. undecaprenyl-diphosphatase, EC 3.6.1.27
   H2O + Undecaprenyl diphosphate → H+ + phosphate + Undecaprenyl phosphate  (cytosol)
   Genes: ERR1022304.contigs.RAST.CDS.1288
   MetaNetX MNXR55989

14. Teichoic acid glucose substituted export
   Peptidoglycan polymer (n-1 subunits) + Prenol-45n teichoic acid-glucose substituted ⇌ glycerol teichoic acid (n=45), linked, glucose substituted + Undecaprenyl phosphate  (cytosol)
   Genes: ERR1022304.contigs.RAST.CDS.1377 and unknown gene
   MetaNetX MNXR28653

15. Teichoic acid unsubstituted export
   Peptidoglycan polymer (n-1 subunits) + Prenol-45n teichoic acid ⇌ glycerol teichoic acid (n=45), linked, unsubstituted + Undecaprenyl phosphate  (cytosol)
   Genes: unknown gene and ERR1022304.contigs.RAST.CDS.1377
   MetaNetX MNXR28652

16. Polyglycerol-phosphate alpha-glucosyltransferase
   Prenol-45n teichoic acid + 45 UDPglucose ⇌ 45 H+ + Prenol-45n teichoic acid-glucose substituted + 45 UDP  (cytosol)
   MetaNetX MNXR80491

17. glucosamine-1-phosphate N-acetyltransferase, EC 2.3.1.157
   Acetyl-CoA + D-Glucosamine 1-phosphate → N-Acetyl-D-glucosamine 1-phosphate + CoA + H+  (cytosol)
   Genes: unknown gene and ERR1022304.contigs.RAST.CDS.2219
   MetaNetX MNXR2417

18. glutamine synthetase (uaaAgld), EC 6.3.1.2
   ATP + Ammonium + Undecaprenyl-diphospho-N-acetylmuramoyl-(N-acetylglucosamine)-L-alanyl-D-glutamyl-L-lysyl-D-alanyl-D-alanine → ADP + H+ + phosphate + Undecaprenyl-diphospho-N-acetylmuramoyl-(N-acetylglucosamine)-L-alanyl-D-glutaminyl-L-lysyl-D-alanyl-D-alanine  (cytosol)
   Genes: ERR1022304.contigs.RAST.CDS.1677
   MetaNetX MNXR83019

19. Hexadecanoyl(palmitoyl)-glycerol-3-phosphate O-acyltransferase
   Glycerol 3-phosphate + fa6coa,Iso-C16:0 CoA Isohexadecanoyl-CoA ⇌ 1-hexadecanoyl-sn-glycerol 3-phosphate + CoA  (cytosol)
   Genes: ERR1022304.contigs.RAST.CDS.493 and ERR1022304.contigs.RAST.CDS.2435
   MetaNetX MNXR80496

20. phosphoglucosamine mutase, EC 5.4.2.10
   D-Glucosamine 1-phosphate ⇌ D-Glucosamine 6-phosphate  (cytosol)
   Genes: ERR1022304.contigs.RAST.CDS.1780 or ERR1022304.contigs.RAST.CDS.1052
   MetaNetX MNXR4183

21. Stearoyl-glycerol-3-phosphate O-acyltransferase
   Glycerol 3-phosphate + Stearoyl-CoA (n-C18:0CoA) → 1-octadecanoyl-sn-glycerol 3-phosphate + CoA  (cytosol)
   Genes: ERR1022304.contigs.RAST.CDS.2435 and ERR1022304.contigs.RAST.CDS.493
   MetaNetX MNXR92341

22. Tetradecanoyl-CoA(myristoyl)-glycerol-3-phosphate O-acyltransferase
   Glycerol 3-phosphate + Tetradecanoyl-CoA (n-C14:0CoA) ⇌ 1-tetradecanoyl-sn-glycerol 3-phosphate + CoA  (cytosol)
   Genes: ERR1022304.contigs.RAST.CDS.2435 and ERR1022304.contigs.RAST.CDS.493
   MetaNetX MNXR28660

23. UDP-N-acetylenolpyruvoylglucosamine reductase, EC 1.1.1.158
   H+ + NADPH + UDP-N-acetyl-3-O-(1-carboxyvinyl)-D-glucosamine → NADP+ + UDP-N-acetylmuramate  (cytosol)
   Genes: ERR1022304.contigs.RAST.CDS.1953
   MetaNetX MNXR55988

24. UDP-N-acetylmuramoyl-L-alanine synthetase, EC 6.3.2.8
   L-alanine + ATP + UDP-N-acetylmuramate → ADP + H+ + phosphate + UDP-N-acetylmuramoyl-L-alanine  (cytosol)
   Genes: ERR1022304.contigs.RAST.CDS.1113
   MetaNetX MNXR55986

25. UDP-N-acetylmuramoyl-L-alanyl-D-glutamate synthetase, EC 6.3.2.9
   ATP + D-Glutamate + UDP-N-acetylmuramoyl-L-alanine → ADP + H+ + phosphate + UDP-N-acetylmuramoyl-L-alanyl-D-glutamate  (cytosol)
   Genes: ERR1022304.contigs.RAST.CDS.1347
   MetaNetX MNXR5205

26. UDP-N-acetylmuramoyl-L-alanyl-D-glutamyl-meso-2,6-diaminopimelate synthetase, EC 6.3.2.13
   meso-2,6-Diaminoheptanedioate + ATP + UDP-N-acetylmuramoyl-L-alanyl-D-glutamate → ADP + H+ + phosphate + UDP-N-acetylmuramoyl-L-alanyl-D-gamma-glutamyl-meso-2,6-diaminopimelate  (cytosol)
   Genes: ERR1022304.contigs.RAST.CDS.2530
   MetaNetX MNXR5186

27. UDP-N-acetylmuramoyl-L-alanyl-D-glutamyl-meso-2,6-diaminopimeloyl-D-alanyl-D-alanine synthetase, EC 6.3.2.15
   D-Alanyl-D-alanine + ATP + UDP-N-acetylmuramoyl-L-alanyl-D-gamma-glutamyl-meso-2,6-diaminopimelate → ADP + H+ + phosphate + UDP-N-acetylmuramoyl-L-alanyl-D-glutamyl-meso-2,6-diaminopimeloyl-D-alanyl-D-alanine  (cytosol)
   MetaNetX MNXR5251

28. Undecaprenyl diphosphate synthase, EC 2.5.1.31
   Farnesyl diphosphate + 8 Isopentenyl diphosphate → 8 Diphosphate + Undecaprenyl diphosphate  (cytosol)
   Genes: ERR1022304.contigs.RAST.CDS.896
   MetaNetX MNXR55990

Subsystem: Cell wall biosynthesis